Reactions with no subsystem in an organism or community that the file does not name
Subsystem of model (segrelab/GEM-hot1a3), a genome-scale metabolic model of an organism or community that the file does not name. It holds 130 reactions and 166 genes.

reaction | equation | compartment | EC | gene rule | PMID
rxn05250_c0: FACOAL160(ISO) | ATP + CoA + fa6 -> PPi + AMP + fa6coa | cytosol | 6.2.1.3 | ACZ81_RS12595 and ACZ81_RS11530 and ACZ81_RS16200 and ACZ81_RS12340 and ACZ81_RS03600 and ACZ81_RS03410 | -
rxn10210_c0: isohexadecanoyl-glycerol-3-phosphate O-acyltransferase | Glycerol-3-phosphate + fa6coa -> CoA + 1-isohexadecanoyl-sn-glycerol 3-phosphate | cytosol | 2.3.1.15 | ACZ81_RS19590 | -
rxn05457_c0: [Acyl-carrier-protein] acetyltransferase | CoA + Myristoyl-ACP <-> Myristoyl-CoA + ACP | cytosol | - | ACZ81_RS08560 | -
rxn10203_c0: myristoyl-glycerol-3-phosphate O-acyltransferase | Glycerol-3-phosphate + Myristoyl-CoA -> CoA + 1-tetradecanoyl-sn-glycerol 3-phosphate | cytosol | 2.3.1.15 | ACZ81_RS19590 | -
bio1_biomass: GramNegativeBiomass | 0.0121667 DNA + 0.544167 Protein + 0.191167 mRNA + 0.00160004 CoA + 0.00160004 ACP + 0.00160004 NAD + 0.00160004 NADP + 0.00160004 K+ + 0.00160004 Mg + 0.00160004 fe3 + 0.00160004 Ca2+ + 0.00160004 Cl- + 0.00160004 Co2+ + 0.00160004 Cu2+ + 0.00160004 FAD + 0.00160004 Fe2+ + 0.00160004 Mn2+ + 0.00160004 Sulfate + 0.00160004 Zn2+ + 0.00160004 Pyridoxal phosphate + 0.00160004 Riboflavin + 0.00160004 S-Adenosyl-L-methionine + 0.00160004 10-Formyltetrahydrofolate + 0.00160004 Tetrahydrofolate + 0.00160004 5-Methyltetrahydrofolate + 0.00160004 GSH + 0.00160004 Heme + 0.00160004 Siroheme + 0.00160004 Spermidine + 0.00160004 Putrescine + 0.00160004 TPP + 0.00160004 Ubiquinone-8 + 0.00160004 2-Demethylmenaquinone 8 + 0.00160004 Menaquinone 8 + 0.00160004 Calomide + 0.0248035 Stearoylcardiolipin (B. subtilis) + 0.0248035 Phosphatidylglycerol dioctadecanoyl + 0.0248035 phosphatidylethanolamine dioctadecanoyl + 0.0320793 Lauroyl-KDO2-lipid IV(A) + 0.0320793 Bactoprenyl diphosphate + 0.0320793 Peptidoglycan polymer (n subunits) + 40 ATP + 40 H2O -> 0.00160004 apo-ACP + 39.9984 Phosphate + 0.00160004 Dimethylbenzimidazole + 0.00160004 Cobinamide + 0.0320793 Peptidoglycan polymer (n-1 subunits) + 40 ADP + 40 H+ + Biomass | cytosol | - | - | -
rxn10199_c0: Peptidoglycan subunit synthesis | Undecaprenyl-diphospho-N-acetylmuramoyl--N-acetylglucosamine-L-ala-D-glu-meso-2-6-diaminopimeloyl-D-ala-D-ala + Peptidoglycan polymer (n-1 subunits) <-> Bactoprenyl diphosphate + Peptidoglycan polymer (n subunits) | cytosol | - | ACZ81_RS01785 and ACZ81_RS01990 | -
rxn12008_c0: rxn12008 | Isopentenyldiphosphate + all-trans-Heptaprenyl diphosphate -> PPi + H+ + Farnesylfarnesylgeraniol | cytosol | 2.5.1.- | ACZ81_RS02670 | -
rxn05377_c0: 12-methyl-3-hydroxy-tetra-decanoyl-ACP hydro-lyase | 12-methyl-3-hydroxy-tetra-decanoyl-ACP <-> H2O + 12-methyl-trans-tetra-dec-2-enoyl-ACP | cytosol | 4.2.1.0 | ACZ81_RS10285 | -
rxn05369_c0: 8-methyl-3-hydroxy-decanoyl-ACP hydro-lyase | 8-methyl-3-hydroxy-decanoyl-ACP <-> H2O + 8-methyl-trans-dec-2-enoyl-ACP | cytosol | 4.2.1.0 | ACZ81_RS10285 | -
rxn11944_c0: Methyltransferase | S-Adenosyl-L-methionine + Tetrahydropteroyltri-L-glutamate -> S-Adenosyl-homocysteine + H+ + 5-Methyltetrahydropteroyltri-L-glutamate | cytosol | 2.1.1.- | ACZ81_RS11435 | -
rxn10254_c0: anteisoheptadecanoyl-Diacylglycerol kinase | ATP + 1,2-Dianteisoheptadecanoyl-sn-glycerol <-> ADP + 1,2-dianteisoheptadecanoyl-sn-glycerol 3-phosphate | cytosol | 2.7.1.107 | ACZ81_RS10335 and ACZ81_RS03960 | -
rxn10221_c0: anteisoheptadecanoyl-phosphatidate cytidylyltransferase | CTP + 1,2-dianteisoheptadecanoyl-sn-glycerol 3-phosphate -> PPi + H+ + CDP-1,2-dianteisoheptadecanoylglycerol | cytosol | 2.7.7.41 | ACZ81_RS04855 | -
rxn10227_c0: anteisoheptadecanoyl-CDPdiacylglycerol-serine O-phosphatidyltransferase | L-Serine + CDP-1,2-dianteisoheptadecanoylglycerol -> CMP + 2 H+ + Dianteisoheptadecanoylphosphatidylserine | cytosol | 2.7.8.8 | ACZ81_RS12875 | -
rxn10233_c0: anteisoheptadecanoyl-phosphatidylserine decarboxylase | 2 H+ + Dianteisoheptadecanoylphosphatidylserine -> CO2 + Dianteisoheptadecanoylphosphatidylethanolamine | cytosol | 4.1.1.65 | ACZ81_RS02180 | -
rxn10260_c0: anteisoheptadecanoyl-CDPdiacylglycerol:sn-glycerol-3-phosphate 3-phosphatidyltransferase | Glycerol-3-phosphate + CDP-1,2-dianteisoheptadecanoylglycerol <-> CMP + Dianteisoheptadecanoylphosphatidylglycerophosphate | cytosol | 2.7.8.5 | ACZ81_RS10490 | -
rxn10266_c0: anteisoheptadecanoyl-Phosphatidylglycerophosphate phosphohydrolase | H2O + Dianteisoheptadecanoylphosphatidylglycerophosphate -> Phosphate + H+ + Dianteisoheptadecanoylphosphatidylglycerol | cytosol | 3.1.3.27 | ACZ81_RS13010 | -
rxn12846_c0: Gly-Phe aminopeptidase | H2O + Gly-Phe <-> Glycine + L-Phenylalanine | cytosol | 3.4.11.2 | ACZ81_RS04825 or (ACZ81_RS15625 and ACZ81_RS15925) or (ACZ81_RS10220 and ACZ81_RS11945) or ACZ81_RS08315 or ACZ81_RS17795 or ACZ81_RS08315 | -
rxn12641_c0: aminopeptidase | H2O + L-alanylglycine <-> Glycine + L-Alanine | cytosol | 3.4.13.18 | ACZ81_RS04825 or (ACZ81_RS15625 and ACZ81_RS15925) or (ACZ81_RS10220 and ACZ81_RS11945) or ACZ81_RS08315 or ACZ81_RS17795 or ACZ81_RS08315 | -
rxn12847_c0: Gly-Try aminopeptidase | H2O + Gly-Tyr <-> Glycine + L-Tyrosine | cytosol | 3.4.11.2 | ACZ81_RS04825 or (ACZ81_RS15625 and ACZ81_RS15925) or (ACZ81_RS10220 and ACZ81_RS11945) or ACZ81_RS08315 or ACZ81_RS17795 or ACZ81_RS08315 | -
rxn12646_c0: aminopeptidase | H2O + Gly-Gln <-> Glycine + L-Glutamine | cytosol | 3.4.13.18 | ACZ81_RS04825 or (ACZ81_RS15625 and ACZ81_RS15925) or (ACZ81_RS10220 and ACZ81_RS11945) or ACZ81_RS08315 or ACZ81_RS17795 or ACZ81_RS08315 | -
rxn12844_c0: Gly-Cys aminopeptidase | H2O + Gly-Cys <-> Glycine + L-Cysteine | cytosol | 3.4.11.2 | ACZ81_RS04825 or (ACZ81_RS15625 and ACZ81_RS15925) or (ACZ81_RS10220 and ACZ81_RS11945) or ACZ81_RS08315 or ACZ81_RS17795 or ACZ81_RS08315 | -
rxn05296_c0: Protein synthesis (B. subtilis) | 0.388589 L-Glutamate + 27.685 H2O + 35.595 ATP + 0.904338 Glycine + 0.759012 L-Alanine + 0.506271 L-Lysine + 0.356206 L-Aspartate + 0.437557 L-Arginine + 0.388589 L-Glutamine + 0.318295 L-Serine + 0.226677 L-Methionine + 0.0837204 L-Tryptophan + 0.274066 L-Phenylalanine + 0.21404 L-Tyrosine + 0.135058 L-Cysteine + 0.665814 L-Leucine + 0.140587 L-Histidine + 0.326983 L-Proline + 0.356206 L-Asparagine + 0.624744 L-Valine + 0.374372 L-Threonine + 0.428869 L-Isoleucine -> Protein + 35.595 ADP + 35.595 Phosphate + 35.595 H+ | cytosol | - | ACZ81_RS17685 and ACZ81_RS18455 and ACZ81_RS05390 and ACZ81_RS00270 and ACZ81_RS13270 and ACZ81_RS03275 and ACZ81_RS10600 and ACZ81_RS07955 and ACZ81_RS02680 and ACZ81_RS17310 and ACZ81_RS01685 and ACZ81_RS06385 and ACZ81_RS06625 and ACZ81_RS18010 and ACZ81_RS17305 and ACZ81_RS18025 and ACZ81_RS08100 and ACZ81_RS17325 and ACZ81_RS06270 and ACZ81_RS17335 and ACZ81_RS06785 and ACZ81_RS15405 and ACZ81_RS08545 and ACZ81_RS01660 and ACZ81_RS19940 and ACZ81_RS04830 and ACZ81_RS05810 and ACZ81_RS12170 and ACZ81_RS09340 and ACZ81_RS15615 and ACZ81_RS01705 and ACZ81_RS17290 and ACZ81_RS03660 and ACZ81_RS17340 and ACZ81_RS12125 and ACZ81_RS03655 and ACZ81_RS01920 and ACZ81_RS08105 and ACZ81_RS01695 and ACZ81_RS17345 and ACZ81_RS01680 and ACZ81_RS07290 and ACZ81_RS07945 and ACZ81_RS01700 and ACZ81_RS01665 and ACZ81_RS05705 and ACZ81_RS17350 and ACZ81_RS00035 and ACZ81_RS18030 and ACZ81_RS17315 and ACZ81_RS17320 and ACZ81_RS17280 and ACZ81_RS17295 and ACZ81_RS01675 and ACZ81_RS02675 and ACZ81_RS18005 and ACZ81_RS17270 and ACZ81_RS00095 and ACZ81_RS04910 and ACZ81_RS18445 and ACZ81_RS00265 and ACZ81_RS01655 and ACZ81_RS06255 and ACZ81_RS01690 and ACZ81_RS17285 and ACZ81_RS13255 and ACZ81_RS13470 and ACZ81_RS17330 and ACZ81_RS18035 and ACZ81_RS18450 and ACZ81_RS00030 and ACZ81_RS01670 and ACZ81_RS18040 and ACZ81_RS07960 and ACZ81_RS08785 | -
rxn12845_c0: Gly-Leu aminopeptidase | H2O + Gly-Leu <-> Glycine + L-Leucine | cytosol | 3.4.11.2 | ACZ81_RS04825 or (ACZ81_RS15625 and ACZ81_RS15925) or (ACZ81_RS10220 and ACZ81_RS11945) or ACZ81_RS08315 or ACZ81_RS17795 or ACZ81_RS08315 | -
rxn12635_c0: aminopeptidase | H2O + Gly-Met <-> Glycine + L-Methionine | cytosol | 3.4.13.18 | ACZ81_RS04825 or (ACZ81_RS15625 and ACZ81_RS15925) or (ACZ81_RS10220 and ACZ81_RS11945) or ACZ81_RS08315 or ACZ81_RS17795 or ACZ81_RS08315 | -
rxn12645_c0: methionyl aminopeptidase | H2O + gly-asn-L <-> Glycine + L-Asparagine | cytosol | - | ACZ81_RS04825 or (ACZ81_RS15625 and ACZ81_RS15925) or (ACZ81_RS10220 and ACZ81_RS11945) or ACZ81_RS08315 or ACZ81_RS17795 or ACZ81_RS08315 | -
rxn12636_c0: methionyl aminopeptidase | H2O + H+ + met-L-ala-L <-> L-Alanine + L-Methionine | cytosol | - | ACZ81_RS04825 or (ACZ81_RS15625 and ACZ81_RS15925) or (ACZ81_RS10220 and ACZ81_RS11945) or ACZ81_RS08315 or ACZ81_RS17795 or ACZ81_RS08315 | -
rxn12644_c0: methionyl aminopeptidase | H2O + ala-L-Thr-L <-> L-Alanine + L-Threonine | cytosol | - | ACZ81_RS04825 or (ACZ81_RS15625 and ACZ81_RS15925) or (ACZ81_RS10220 and ACZ81_RS11945) or ACZ81_RS08315 or ACZ81_RS17795 or ACZ81_RS08315 | -
rxn12639_c0: aminopeptidase | H2O + Ala-Gln <-> L-Alanine + L-Glutamine | cytosol | 3.4.13.18 | (ACZ81_RS15625 and ACZ81_RS15925) or (ACZ81_RS10220 and ACZ81_RS11945) or ACZ81_RS17795 | -
rxn12640_c0: methionyl aminopeptidase | H2O + ala-L-glu-L <-> L-Glutamate + L-Alanine | cytosol | - | ACZ81_RS04825 or (ACZ81_RS15625 and ACZ81_RS15925) or (ACZ81_RS10220 and ACZ81_RS11945) or ACZ81_RS08315 or ACZ81_RS17795 or ACZ81_RS08315 | -
rxn01210_c0: 10-Formyltetrahydrofolate:L-glutamate ligase (ADP-forming) | ATP + L-Glutamate + 10-Formyltetrahydrofolate -> ADP + Phosphate + H+ + 10-Formyl-THF-L-glutamate | cytosol | 6.3.2.12, 6.3.2.17 | ACZ81_RS12280 | -
rxn02792_c0: gamma-glutamyltranspeptidase family protein | L-Glutamate + H+ + L-3-Cyanoalanine -> H2O + CO2 + gamma-Glutamyl-3-aminopropiononitrile | cytosol | 2.3.2.2 | ACZ81_RS01825 and ACZ81_RS02395 and ACZ81_RS07895 and ACZ81_RS11015 | -
rxn12633_c0: aminopeptidase | H2O + ala-L-asp-L <-> L-Alanine + L-Aspartate | cytosol | 3.4.13.18 | ACZ81_RS04825 or (ACZ81_RS15625 and ACZ81_RS15925) or (ACZ81_RS10220 and ACZ81_RS11945) or ACZ81_RS08315 or ACZ81_RS17795 or ACZ81_RS08315 | -
rxn12642_c0: aminopeptidase | H2O + Ala-His <-> L-Alanine + L-Histidine | cytosol | 3.4.13.18 | ACZ81_RS04825 or (ACZ81_RS15625 and ACZ81_RS15925) or (ACZ81_RS10220 and ACZ81_RS11945) or ACZ81_RS08315 or ACZ81_RS17795 or ACZ81_RS08315 | -
rxn04989_c0: L-phenylalanine,tetrahydrobiopterin:oxygen oxidoreductase(4-hydroxylating) | O2 + L-Phenylalanine + Tetrahydrobiopterin -> L-Tyrosine + 4a-Hydroxytetrahydrobiopterin | cytosol | 1.14.16.1 | ACZ81_RS05480 | -
rxn03236_c0: 4a-hydroxytetrahydrobiopterin hydro-lyase | 4a-Hydroxytetrahydrobiopterin <-> H2O + Dihydrobiopterin | cytosol | 4.2.1.96 | ACZ81_RS08725 | -
rxn05386_c0: 5-methyl-3-hydroxy-hexanoyl-ACP hydro-lyase | 5-methyl-3-hydroxy-hexanoyl-ACP <-> H2O + 5-methyl-trans-hex-2-enoyl-ACP | cytosol | 4.2.1.0 | ACZ81_RS10285 or ACZ81_RS04880 | -
rxn05390_c0: 7-methyl-3-hydroxy-octanoyl-ACP hydro-lyase | 7-methyl-3-hydroxy-octanoyl-ACP <-> H2O + 7-methyl-trans-oct-2-enoyl-ACP | cytosol | 4.2.1.0 | ACZ81_RS10285 or ACZ81_RS04880 | -
rxn10060_c0: NAD kinase (dTTP) | NAD + TTP -> NADP + H+ + dTDP | cytosol | 2.7.1.23 | ACZ81_RS06990 | -
rxn10307_c0: palmitoyl-lipoteichoic acid synthesis (n=24), linked, N-acetylglucosamine substituted | 24 UDP-N-acetylglucosamine + Palmitoyllipoteichoic acid (n=24), linked, unsubstituted <-> 24 UDP + Palmitoyllipoteichoic acid (n=24), linked, N-acetyl-D-glucosamine | cytosol | 2.7.8.- | ACZ81_RS04710 | -
rxn12638_c0: methionyl aminopeptidase | H2O + gly-pro-L -> Glycine + L-Proline | cytosol | - | ACZ81_RS04825 or (ACZ81_RS15625 and ACZ81_RS15925) or (ACZ81_RS10220 and ACZ81_RS11945) or ACZ81_RS08315 or ACZ81_RS17795 or ACZ81_RS08315 | -
rxn13741_c0: proline oxidase | L-Proline + Ubiquinone-8 -> H+ + 1-Pyrroline-5-carboxylate + Ubiquinol-8 | cytosol | 1.5.1.2 | ACZ81_RS02780 | -
rxn05248_c0: FACOAL150(anteiso) | ATP + CoA + fa4 -> PPi + AMP + fa4coa | cytosol | 6.2.1.3 | ACZ81_RS12595 and ACZ81_RS11530 and ACZ81_RS16200 and ACZ81_RS12340 and ACZ81_RS03600 and ACZ81_RS03410 | -
rxn10209_c0: anteisopentadecanoyl-glycerol-3-phosphate O-acyltransferase | Glycerol-3-phosphate + fa4coa -> CoA + 1-anteisopentadecanoyl-sn-glycerol 3-phosphate | cytosol | 2.3.1.15 | ACZ81_RS19590 | -
rxn10256_c0: isopentadecanoyl-Diacylglycerol kinase | ATP + 1,2-Diisopentadecanoyl-sn-glycerol <-> ADP + 1,2-diisopentadecanoyl-sn-glycerol 3-phosphate | cytosol | 2.7.1.107 | ACZ81_RS10335 and ACZ81_RS03960 | -
rxn10223_c0: isopentadecanoyl-phosphatidate cytidylyltransferase | CTP + 1,2-diisopentadecanoyl-sn-glycerol 3-phosphate -> PPi + H+ + CDP-1,2-diisopentadecanoylglycerol | cytosol | 2.7.7.41 | ACZ81_RS04855 | -
rxn10262_c0: isopentadecanoyl-CDPdiacylglycerol:sn-glycerol-3-phosphate 3-phosphatidyltransferase | Glycerol-3-phosphate + CDP-1,2-diisopentadecanoylglycerol <-> CMP + Diisopentadecanoylphosphatidylglycerophosphate | cytosol | 2.7.8.5 | ACZ81_RS10490 | -
rxn10268_c0: isopentadecanoyl-Phosphatidylglycerophosphate phosphohydrolase | H2O + Diisopentadecanoylphosphatidylglycerophosphate -> Phosphate + H+ + Diisopentadecanoylphosphatidylglycerol | cytosol | 3.1.3.27 | ACZ81_RS13010 | -
rxn10229_c0: isopentadecanoyl-CDPdiacylglycerol-serine O-phosphatidyltransferase | L-Serine + CDP-1,2-diisopentadecanoylglycerol -> CMP + 2 H+ + Diisopentadecanoylphosphatidylserine | cytosol | 2.7.8.8 | ACZ81_RS12875 | -
rxn10235_c0: isopentadecanoyl-phosphatidylserine decarboxylase | 2 H+ + Diisopentadecanoylphosphatidylserine -> CO2 + Diisopentadecanoylphosphatidylethanolamine | cytosol | 4.1.1.65 | ACZ81_RS02180 | -
rxn10314_c0: anteisopentadecanoyl-lipoteichoic acid synthesis (n=24), linked, N-acetylglucosamine substituted | 24 UDP-N-acetylglucosamine + Anteisopentadecanoyllipoteichoic acid (n=24), linked, unsubstituted <-> 24 UDP + Anteisopentadecanoyllipoteichoic acid (n=24), linked, N-acetyl-D-glucosamine | cytosol | 2.7.8.- | ACZ81_RS04710 | -
rxn06673_c0: Acetyl-CoA:carbon-dioxide ligase (ADP-forming) | Acetyl-CoA + Carboxybiotin-carboxyl-carrier protein -> Malonyl-CoA + Holo-[carboxylase] | cytosol | 6.4.1.2 | ACZ81_RS12285 and ACZ81_RS04905 | -
rxn05398_c0: 11-methyl-3-hydroxy-dodecanoyl-ACP hydro-lyase | 11-methyl-3-hydroxy-dodecanoyl-ACP <-> H2O + 11-methyl-trans-dodec-2-enoyl-ACP | cytosol | 4.2.1.0 | ACZ81_RS10285 or ACZ81_RS04880 | -
rxn05365_c0: 6-methyl-3-hydroxy-octanoyl-ACP hydro-lyase | 6-methyl-3-hydroxy-octanoyl-ACP <-> H2O + 6-methyl-trans-oct-2-enoyl-ACP | cytosol | 4.2.1.0 | ACZ81_RS10285 | -
rxn05381_c0: 14-methyl-3-hydroxy-hexa-decanoyl-ACP hydro-lyase | 14-methyl-3-hydroxy-hexa-decanoyl-ACP <-> H2O + 14-methyl-trans-hexa-dec-2-enoyl-ACP | cytosol | 4.2.1.0 | ACZ81_RS10285 or ACZ81_RS04880 | -
rxn05735_c0: aldehyde dehydrogenase (aminoacetaldehyde, NAD) | H2O + NAD + Aminoacetaldehyde -> NADH + Glycine + 2 H+ | cytosol | - | ACZ81_RS15990 and ACZ81_RS02375 | -
rxn12643_c0: aminopeptidase | H2O + Ala-Leu -> L-Alanine + L-Leucine | cytosol | 3.4.13.18 | ACZ81_RS04825 or (ACZ81_RS15625 and ACZ81_RS15925) or (ACZ81_RS10220 and ACZ81_RS11945) or ACZ81_RS08315 or ACZ81_RS17795 or ACZ81_RS08315 | -
rxn05406_c0: 15-methyl-3-hydroxy-hexa-decanoyl-ACP hydro-lyase | 15-methyl-3-hydroxy-hexa-decanoyl-ACP <-> H2O + 15-methyl-trans-hexa-dec-2-enoyl-ACP | cytosol | 4.2.1.0 | ACZ81_RS10285 or ACZ81_RS04880 | -
rxn05251_c0: FACOAL170(anteiso) | ATP + CoA + fa12 -> PPi + AMP + fa12coa | cytosol | 6.2.1.3 | ACZ81_RS12595 and ACZ81_RS11530 and ACZ81_RS16200 and ACZ81_RS12340 and ACZ81_RS03600 and ACZ81_RS03410 | -
rxn10206_c0: anteisoheptadecanoyl-glycerol-3-phosphate O-acyltransferase | Glycerol-3-phosphate + fa12coa -> CoA + 1-anteisoheptadecanoyl-sn-glycerol 3-phosphate | cytosol | 2.3.1.15 | ACZ81_RS19590 | -
rxn03269_c0: dTDP-6-deoxy-L-mannose:NADP+ 4-oxidoreductase | NADP + GDP-L-rhamnose <-> NADPH + H+ + GDP-4-oxo-L-rhamnose | cytosol | 1.1.1.133 | ACZ81_RS17045 | -
rxn10258_c0: isohexadecanoyl-Diacylglycerol kinase | ATP + 1,2-Diisohexadecanoyl-sn-glycerol -> ADP + 1,2-diisohexadecanoyl-sn-glycerol 3-phosphate | cytosol | 2.7.1.107 | ACZ81_RS10335 and ACZ81_RS03960 | -
rxn10225_c0: isohexadecanoyl-phosphatidate cytidylyltransferase | CTP + 1,2-diisohexadecanoyl-sn-glycerol 3-phosphate -> PPi + H+ + CDP-1,2-diisohexadecanoylglycerol | cytosol | 2.7.7.41 | ACZ81_RS04855 | -
rxn10231_c0: isohexadecanoyl-CDPdiacylglycerol-serine O-phosphatidyltransferase | L-Serine + CDP-1,2-diisohexadecanoylglycerol -> CMP + 2 H+ + Diisohexadecanoylphosphatidylserine | cytosol | 2.7.8.8 | ACZ81_RS12875 | -
rxn10237_c0: isohexadecanoyl-phosphatidylserine decarboxylase | 2 H+ + Diisohexadecanoylphosphatidylserine -> CO2 + Diisohexadecanoylphosphatidylethanolamine | cytosol | 4.1.1.65 | ACZ81_RS02180 | -
rxn10264_c0: isohexadecanoyl-CDPdiacylglycerol:sn-glycerol-3-phosphate 3-phosphatidyltransferase | Glycerol-3-phosphate + CDP-1,2-diisohexadecanoylglycerol <-> CMP + Diisohexadecanoylphosphatidylglycerophosphate | cytosol | 2.7.8.5 | ACZ81_RS10490 | -
rxn10270_c0: isohexadecanoyl-Phosphatidylglycerophosphate phosphohydrolase | H2O + Diisohexadecanoylphosphatidylglycerophosphate -> Phosphate + H+ + Diisohexadecanoylphosphatidylglycerol | cytosol | 3.1.3.27 | ACZ81_RS13010 | -
rxn00066_c0: NADH:hydrogen-peroxide oxidoreductase | NADH + H2O2 + H+ -> 2 H2O + NAD | cytosol | 1.11.1.1 | ACZ81_RS08840 and ACZ81_RS08845 | -
rxn05402_c0: 13-methyl-3-hydroxy-tetra-decanoyl-ACP hydro-lyase | 13-methyl-3-hydroxy-tetra-decanoyl-ACP <-> H2O + 13-methyl-trans-tetra-dec-2-enoyl-ACP | cytosol | 4.2.1.0 | ACZ81_RS10285 | -
rxn10253_c0: isoheptadecanoyl-Diacylglycerol kinase | ATP + 1,2-Diisoheptadecanoyl-sn-glycerol <-> ADP + 1,2-diisoheptadecanoyl-sn-glycerol 3-phosphate | cytosol | 2.7.1.107 | ACZ81_RS10335 and ACZ81_RS03960 | -
rxn10220_c0: isoheptadecanoyl-phosphatidate cytidylyltransferase | CTP + 1,2-diisoheptadecanoyl-sn-glycerol 3-phosphate -> PPi + H+ + CDP-1,2-diisoheptadecanoylglycerol | cytosol | 2.7.7.41 | ACZ81_RS04855 | -
rxn10226_c0: isoheptadecanoyl-CDPdiacylglycerol-serine O-phosphatidyltransferase | L-Serine + CDP-1,2-diisoheptadecanoylglycerol -> CMP + 2 H+ + Diisoheptadecanoylphosphatidylserine | cytosol | 2.7.8.8 | ACZ81_RS12875 | -
rxn10232_c0: isoheptadecanoyl-phosphatidylserine decarboxylase | 2 H+ + Diisoheptadecanoylphosphatidylserine -> CO2 + Diisoheptadecanoylphosphatidylethanolamine | cytosol | 4.1.1.65 | ACZ81_RS02180 | -
rxn10259_c0: isoheptadecanoyl-CDPdiacylglycerol:sn-glycerol-3-phosphate 3-phosphatidyltransferase | Glycerol-3-phosphate + CDP-1,2-diisoheptadecanoylglycerol <-> CMP + Diisoheptadecanoylphosphatidylglycerophosphate | cytosol | 2.7.8.5 | ACZ81_RS10490 | -
rxn10265_c0: isoheptadecanoyl-Phosphatidylglycerophosphate phosphohydrolase | H2O + Diisoheptadecanoylphosphatidylglycerophosphate -> Phosphate + H+ + Diisoheptadecanoylphosphatidylglycerol | cytosol | 3.1.3.27 | ACZ81_RS13010 | -
rxn05373_c0: 10-methyl-3-hydroxy-dodecanoyl-ACP hydro-lyase | 10-methyl-3-hydroxy-dodecanoyl-ACP <-> H2O + 10-methyl-trans-dodec-2-enoyl-ACP | cytosol | 4.2.1.0 | ACZ81_RS10285 or ACZ81_RS04880 | -
rxn02187_c0: 2-Acetolactate methylmutase | ALCTT <-> 2-Oxo-3-hydroxyisovalerate | cytosol | 5.4.99.3 | ACZ81_RS19620 | -
rxn05460_c0: 3-Oxooctodecanoyl-ACP:malonyl-[acyl-carrier-protein] C-acyltransferase (decarboxylating) | hexadecanoyl-acp + Malonyl-acyl-carrierprotein- -> CO2 + ACP + 3-Oxooctodecanoyl-ACP | cytosol | 2.3.1.0 | ACZ81_RS12335 or ACZ81_RS08575 | -
rxn05461_c0: 3-Hydroxyoctodecanoyl-ACP:NADP+ oxidoreductase | NADPH + H+ + 3-Oxooctodecanoyl-ACP <-> NADP + 3-Hydroxyoctodecanoyl-ACP | cytosol | 1.1.1.0 | ACZ81_RS08565 | -
rxn05462_c0: trans-Octodec-2-enoyl-ACP hydro-lyase | 3-Hydroxyoctodecanoyl-ACP <-> H2O + trans-Octodec-2-enoyl-ACP | cytosol | 4.2.1.0 | ACZ81_RS04880 | -
rxn10313_c0: isopentadecanoyl-lipoteichoic acid synthesis (n=24), linked, N-acetylglucosamine substituted | 24 UDP-N-acetylglucosamine + Isopentadecanoyllipoteichoic acid (n=24), linked, unsubstituted <-> 24 UDP + Isopentadecanoyllipoteichoic acid (n=24), linked, N-acetyl-D-glucosamine | cytosol | 2.7.8.- | ACZ81_RS04710 | -
rxn10257_c0: anteisopentadecanoyl-Diacylglycerol kinase | ATP + 1,2-Dianteisopentadecanoyl-sn-glycerol <-> ADP + 1,2-dianteisopentadecanoyl-sn-glycerol 3-phosphate | cytosol | 2.7.1.107 | ACZ81_RS10335 and ACZ81_RS03960 | -
rxn10224_c0: anteisopentadecanoyl-phosphatidate cytidylyltransferase | CTP + 1,2-dianteisopentadecanoyl-sn-glycerol 3-phosphate -> PPi + H+ + CDP-1,2-dianteisopentadecanoylglycerol | cytosol | 2.7.7.41 | ACZ81_RS04855 | -
rxn10230_c0: anteisopentadecanoyl-CDPdiacylglycerol-serine O-phosphatidyltransferase | L-Serine + CDP-1,2-dianteisopentadecanoylglycerol -> CMP + 2 H+ + Dianteisopentadecanoylphosphatidylserine | cytosol | 2.7.8.8 | ACZ81_RS12875 | -
rxn10236_c0: anteisopentadecanoyl-phosphatidylserine decarboxylase | 2 H+ + Dianteisopentadecanoylphosphatidylserine -> CO2 + Dianteisopentadecanoylphosphatidylethanolamine | cytosol | 4.1.1.65 | ACZ81_RS02180 | -
rxn10263_c0: anteisopentadecanoyl-CDPdiacylglycerol:sn-glycerol-3-phosphate 3-phosphatidyltransferase | Glycerol-3-phosphate + CDP-1,2-dianteisopentadecanoylglycerol <-> CMP + Dianteisopentadecanoylphosphatidylglycerophosphate | cytosol | 2.7.8.5 | ACZ81_RS10490 | -
rxn10269_c0: anteisopentadecanoyl-Phosphatidylglycerophosphate phosphohydrolase | H2O + Dianteisopentadecanoylphosphatidylglycerophosphate -> Phosphate + H+ + Dianteisopentadecanoylphosphatidylglycerol | cytosol | 3.1.3.27 | ACZ81_RS13010 | -
rxn05394_c0: 9-methyl-3-hydroxy-decanoyl-ACP hydro-lyase | 9-methyl-3-hydroxy-decanoyl-ACP <-> H2O + 9-methyl-trans-dec-2-enoyl-ACP | cytosol | 4.2.1.0 | ACZ81_RS10285 | -
rxn05294_c0: DNA synthesis | 0.516638 dATP + 0.516638 dGTP + 0.516638 dCTP + 0.516638 TTP -> DNA + 2.06655 PPi | cytosol | - | ACZ81_RS06930 and ACZ81_RS04900 and ACZ81_RS00010 and ACZ81_RS16795 and ACZ81_RS03265 and ACZ81_RS15620 and ACZ81_RS16190 and ACZ81_RS06935 and ACZ81_RS12815 and ACZ81_RS19150 and ACZ81_RS00005 and ACZ81_RS17680 and ACZ81_RS09330 and ACZ81_RS08595 and ACZ81_RS08440 and ACZ81_RS10690 and ACZ81_RS08380 and ACZ81_RS00985 and ACZ81_RS00020 and ACZ81_RS09665 | -
rxn05247_c0: FACOAL140(ISO) | ATP + CoA + fa1 -> PPi + AMP + fa1coa | cytosol | 6.2.1.3 | ACZ81_RS12595 and ACZ81_RS11530 and ACZ81_RS16200 and ACZ81_RS12340 and ACZ81_RS03600 and ACZ81_RS03410 | -
rxn10207_c0: isotetradecanoyl-glycerol-3-phosphate O-acyltransferase | Glycerol-3-phosphate + fa1coa -> CoA + 1-isotetradecanoyl-sn-glycerol 3-phosphate | cytosol | 2.3.1.15 | ACZ81_RS19590 | -
rxn09978_c0: beta-glucosidase (methyl-alpha-D-glucoside) | H2O + alpha-Methyl-D-glucoside <-> D-Glucose + Methanol | cytosol | 3.2.1.21 | ACZ81_RS19780 and ACZ81_RS18575 | -
rxn09979_c0: beta-glucosidase | H2O + beta-Methylglucoside <-> D-Glucose + Methanol | cytosol | 3.2.1.21 | ACZ81_RS19780 and ACZ81_RS18575 | -
rxn07438_c0: peptide-methionine:thioredoxin-disulfide S-oxidoreductase | H2O + trdox + Peptide-L-methionine <-> trdrd + Peptide-L-methionine (R)-S-oxide | cytosol | 1.8.4.12 | ACZ81_RS11700 | -
rxn10202_c0: glycerol-3-phosphate: acyl-coa acyltransferase (16:0) | H+ + Glycerol-3-phosphate + Palmitoyl-CoA -> CoA + 1-hexadecanoyl-sn-glycerol 3-phosphate | cytosol | 2.3.1.15 | ACZ81_RS19590 | -
rxn05252_c0: FACOAL170(ISO) | ATP + CoA + fa11 -> PPi + AMP + fa11coa | cytosol | 6.2.1.3 | ACZ81_RS12595 and ACZ81_RS11530 and ACZ81_RS16200 and ACZ81_RS12340 and ACZ81_RS03600 and ACZ81_RS03410 | -
rxn10205_c0: isoheptadecanoyl-glycerol-3-phosphate O-acyltransferase | Glycerol-3-phosphate + fa11coa -> CoA + 1-isoheptadecanoyl-sn-glycerol 3-phosphate | cytosol | 2.3.1.15 | ACZ81_RS19590 | -
rxn05361_c0: 4-methyl-3-hydroxy-hexanoyl-ACP hydro-lyase | 4-methyl-3-hydroxy-hexanoyl-ACP <-> H2O + 4-methyl-trans-hex-2-enoyl-ACP | cytosol | 4.2.1.0 | ACZ81_RS10285 or ACZ81_RS04880 | -
rxn10309_c0: stearoyl-lipoteichoic acid synthesis (n=24), linked, N-acetylglucosamine substituted | 24 UDP-N-acetylglucosamine + Stearoyllipoteichoic acid (n=24), linked, unsubstituted <-> 24 UDP + Stearoyllipoteichoic acid (n=24), linked, N-acetyl-D-glucosamine | cytosol | 2.7.8.- | ACZ81_RS04710 | -
rxn05249_c0: FACOAL150(ISO) | ATP + CoA + fa3 -> PPi + AMP + fa3coa | cytosol | 6.2.1.3 | ACZ81_RS12595 and ACZ81_RS11530 and ACZ81_RS16200 and ACZ81_RS12340 and ACZ81_RS03600 and ACZ81_RS03410 | -
rxn10208_c0: isopentadecanoyl-glycerol-3-phosphate O-acyltransferase | Glycerol-3-phosphate + fa3coa -> CoA + 1-isopentadecanoyl-sn-glycerol 3-phosphate | cytosol | 2.3.1.15 | ACZ81_RS19590 | -
rxn10315_c0: isohexadecanoyl-lipoteichoic acid synthesis (n=24), linked, N-acetylglucosamine substituted | 24 UDP-N-acetylglucosamine + Isohexadecanoyllipoteichoic acid (n=24), linked, unsubstituted <-> 24 UDP + Isohexadecanoyllipoteichoic acid (n=24), linked, N-acetyl-D-glucosamine | cytosol | 2.7.8.- | ACZ81_RS04710 | -
rxn05740_c0: 1,4-alpha-glucan-branching enzyme | Phosphate + Glycogen <-> Glucose-1-phosphate + glycogen(n-1) | cytosol | - | ACZ81_RS07425 | -
rxn10192_c0: CDP-glycerol:poly(glycerophosphate) glycerophosphotransferase | 45 CDPglycerol + N-Acetyl-beta-D-mannosaminyl-1,4-N-acetyl-D- glucosaminyldiphosphoundecaprenol <-> 45 CMP + 45 H+ + Prenol-45n teichoic acid | cytosol | 2.7.8.12 | ACZ81_RS00155 | -
rxn05295_c0: mRNA synthesis | 0.524496 ATP + 0.644609 GTP + 0.400378 CTP + 0.432409 UTP -> mRNA + 2.00189 PPi | cytosol | - | ACZ81_RS13105 and ACZ81_RS08760 and ACZ81_RS12350 and ACZ81_RS17275 and ACZ81_RS19935 and ACZ81_RS03260 and ACZ81_RS18015 and ACZ81_RS18020 | -
rxn10308_c0: myristoyl-lipoteichoic acid synthesis (n=24), linked, N-acetylglucosamine substituted | 24 UDP-N-acetylglucosamine + Myristoyllipoteichoic acid (n=24), linked, unsubstituted <-> 24 UDP + Myristoyllipoteichoic acid (n=24), linked, N-acetyl-D-glucosamine | cytosol | 2.7.8.- | ACZ81_RS04710 | -
rxn06526_c0: protein-dithiol:NADP+ oxidoreductase | NADP + Protein dithiol <-> NADPH + H+ + Protein disulfide | cytosol | 1.8.1.8 | ACZ81_RS19100 | -
rxn00950_c0: Cystathionine L-homocysteine-lyase (deaminating) | H2O + Cystathionine -> NH3 + Pyruvate + Homocysteine | cytosol | 4.4.1.8 | ACZ81_RS15535 | -
rxn00460_c0: UTP:pyruvate 2-O-phosphotransferase | Pyruvate + UTP -> UDP + Phosphoenolpyruvate + H+ | cytosol | 2.7.1.40 | ACZ81_RS11765 | -
rxn00411_c0: CTP:pyruvate 2-O-phosphotransferase | Pyruvate + CTP -> Phosphoenolpyruvate + H+ + CDP | cytosol | 2.7.1.40 | ACZ81_RS11765 | -
rxn10255_c0: isotetradecanoyl-Diacylglycerol kinase | ATP + 1,2-Diisotetradecanoyl-sn-glycerol <-> ADP + 1,2-diisotetradecanoyl-sn-glycerol 3-phosphate | cytosol | 2.7.1.107 | ACZ81_RS10335 and ACZ81_RS03960 | -
rxn10222_c0: isotetradecanoyl-phosphatidate cytidylyltransferase | CTP + 1,2-diisotetradecanoyl-sn-glycerol 3-phosphate -> PPi + H+ + CDP-1,2-diisotetradecanoylglycerol | cytosol | 2.7.7.41 | ACZ81_RS04855 | -
rxn10228_c0: isotetradecanoyl-CDPdiacylglycerol-serine O-phosphatidyltransferase | L-Serine + CDP-1,2-diisotetradecanoylglycerol -> CMP + 2 H+ + Diisotetradecanoylphosphatidylserine | cytosol | 2.7.8.8 | ACZ81_RS12875 | -
rxn10234_c0: isotetradecanoyl-phosphatidylserine decarboxylase | 2 H+ + Diisotetradecanoylphosphatidylserine -> CO2 + Diisotetradecanoylphosphatidylethanolamine | cytosol | 4.1.1.65 | ACZ81_RS02180 | -
rxn10261_c0: isotetradecanoyl-CDPdiacylglycerol:sn-glycerol-3-phosphate 3-phosphatidyltransferase | Glycerol-3-phosphate + CDP-1,2-diisotetradecanoylglycerol <-> CMP + Diisotetradecanoylphosphatidylglycerophosphate | cytosol | 2.7.8.5 | ACZ81_RS10490 | -
rxn10267_c0: isotetradecanoyl-Phosphatidylglycerophosphate phosphohydrolase | H2O + Diisotetradecanoylphosphatidylglycerophosphate -> Phosphate + H+ + Diisotetradecanoylphosphatidylglycerol | cytosol | 3.1.3.27 | ACZ81_RS13010 | -
rxn10312_c0: isotetradecanoyl-lipoteichoic acid synthesis (n=24), linked, N-acetylglucosamine substituted | 24 UDP-N-acetylglucosamine + Isotetradecanoyllipoteichoic acid (n=24), linked, unsubstituted <-> 24 UDP + Isotetradecanoyllipoteichoic acid (n=24), linked, N-acetyl-D-glucosamine | cytosol | 2.7.8.- | ACZ81_RS04710 | -
rxn11663_c0: 4-(phosphonooxy)threonine:NAD oxidoreductase | NAD + 4-(Phosphonooxy)-threonine -> NADH + CO2 + 3-Amino-2-oxopropyl phosphate | cytosol | 1.1.1.262 | ACZ81_RS03495 | -
rxn14159_c0: Ferredoxin:NADP+ oxidoreductase | NADPH + 2 Oxidizedferredoxin -> NADP + H+ + 2 Reducedferredoxin | cytosol | 1.18.1.2 | ACZ81_RS12805 | -
rxn14061_c0: trans,trans,cis-geranylgeranyl-diphosphate:isopentenyl-diphosphategeranylgeranylcistransferase | Isopentenyldiphosphate + trans,trans,cis-Geranylgeranyl diphosphate -> PPi + H+ + ditrans,dicis-Pentaprenyl diphosphate | cytosol | 2.5.1.31, 2.5.1.- | ACZ81_RS04850 | -
rxn14333_c0: ditrans,dicis-pentaprenyl-diphosphate:isopentenyl-diphosphatepentaprenylcistransferase | Isopentenyldiphosphate + ditrans,dicis-Pentaprenyl diphosphate -> PPi + H+ + ditrans,tricis-Hexaprenyl diphosphate | cytosol | 2.5.1.31, 2.5.1.- | ACZ81_RS04850 | -
rxn14334_c0: ditrans,tricis-hexaprenyl-diphosphate:isopentenyl-diphosphatehexaprenylcistransferase | Isopentenyldiphosphate + ditrans,tricis-Hexaprenyl diphosphate -> PPi + H+ + ditrans,tetracis-Heptaprenyl diphosphate | cytosol | 2.5.1.31, 2.5.1.- | ACZ81_RS04850 | -
rxn14040_c0: ditrans,tetracis-heptaprenyl-diphosphate:isopentenyl-diphosphateheptaprenylcistransferase | Isopentenyldiphosphate + ditrans,tetracis-Heptaprenyl diphosphate -> PPi + H+ + ditrans,pentacis-Octaprenyl diphosphate | cytosol | 2.5.1.31, 2.5.1.- | ACZ81_RS04850 | -
rxn14011_c0: ditrans,pentacis-octaprenyl-diphosphate:isopentenyl-diphosphateoctaprenylcistransferase | Isopentenyldiphosphate + ditrans,pentacis-Octaprenyl diphosphate -> PPi + H+ + ditrans,hexacis-Nonaprenyl diphosphate | cytosol | 2.5.1.31, 2.5.1.- | ACZ81_RS04850 | -
rxn13957_c0: ditrans,hexacis-nonaprenyl-diphosphate:isopentenyl-diphosphatenonaprenylcistransferase | Isopentenyldiphosphate + ditrans,hexacis-Nonaprenyl diphosphate -> PPi + H+ + all trans Decaprenyl diphosphate | cytosol | 2.5.1.31, 2.5.1.- | ACZ81_RS04850 | -
rxn05030_c0: di-trans,poly-cis-decaprenyl-diphosphate:isopentenyl-diphosphate undecaprenylcistransferase | Isopentenyldiphosphate + all trans Decaprenyl diphosphate -> PPi + H+ + Bactoprenyl diphosphate | cytosol | 2.5.1.31, 2.5.1.- | ACZ81_RS04850 | -
rxn19704_c0: Flavodoxin--NADP(+) reductase | NADP + H+ + Reduced-flavodoxins <-> NADPH + Oxidized-flavodoxins | cytosol | 1.19.1.1, 1.18.1.2 | ACZ81_RS05790 and ACZ81_RS12805 and ACZ81_RS20290 | -
rxn41965_c0: Knallgas reaction | O2 + 2 H2 -> 2 H2O | cytosol | - | ACZ81_RS20260 | -
rxn04132_c0: rxn04132 | H2O + 5-Hydroxyisourate -> CO2 + H+ + (R)-Allantoin | cytosol | - | - | -
rxn04133_c0: rxn04133 | H2O + 5-Hydroxyisourate -> CO2 + H+ + Allantoin | cytosol | - | - | -
rxn23589_c0: RXN-13329 | NH3 + Glyoxalate -> H2O + Iminoglycine | cytosol | - | - | -

Genes: ACZ81_RS12595, ACZ81_RS11530, ACZ81_RS16200, ACZ81_RS12340, ACZ81_RS03600, ACZ81_RS03410, ACZ81_RS08560, ACZ81_RS02670, ACZ81_RS12875, ACZ81_RS13010, ACZ81_RS12280, ACZ81_RS10490, ACZ81_RS19590, ACZ81_RS04855, ACZ81_RS10285, ACZ81_RS11435, ACZ81_RS10335, ACZ81_RS03960, ACZ81_RS04825, ACZ81_RS15625, ACZ81_RS15925, ACZ81_RS10220, ACZ81_RS11945, ACZ81_RS08315, ACZ81_RS17795, ACZ81_RS04880, ACZ81_RS11765, ACZ81_RS06990, ACZ81_RS04710, ACZ81_RS08565, ACZ81_RS04850, ACZ81_RS12285, ACZ81_RS04905, ACZ81_RS02180, ACZ81_RS15990, ACZ81_RS02375, ACZ81_RS17685, ACZ81_RS18455, ACZ81_RS05390, ACZ81_RS00270, ACZ81_RS13270, ACZ81_RS03275, ACZ81_RS10600, ACZ81_RS07955, ACZ81_RS02680, ACZ81_RS17310, ACZ81_RS01685, ACZ81_RS06385, ACZ81_RS06625, ACZ81_RS18010, ACZ81_RS17305, ACZ81_RS18025, ACZ81_RS08100, ACZ81_RS17325, ACZ81_RS06270, ACZ81_RS17335, ACZ81_RS06785, ACZ81_RS15405, ACZ81_RS08545, ACZ81_RS01660, ACZ81_RS19940, ACZ81_RS04830, ACZ81_RS05810, ACZ81_RS12170, ACZ81_RS09340, ACZ81_RS15615, ACZ81_RS01705, ACZ81_RS17290, ACZ81_RS03660, ACZ81_RS17340, ACZ81_RS12125, ACZ81_RS03655, ACZ81_RS01920, ACZ81_RS08105, ACZ81_RS01695, ACZ81_RS17345, ACZ81_RS01680, ACZ81_RS07290, ACZ81_RS07945, ACZ81_RS01700, ACZ81_RS01665, ACZ81_RS05705, ACZ81_RS17350, ACZ81_RS00035, ACZ81_RS18030, ACZ81_RS17315, ACZ81_RS17320, ACZ81_RS17280, ACZ81_RS17295, ACZ81_RS01675, ACZ81_RS02675, ACZ81_RS18005, ACZ81_RS17270, ACZ81_RS00095, ACZ81_RS04910, ACZ81_RS18445, ACZ81_RS00265, ACZ81_RS01655, ACZ81_RS06255, ACZ81_RS01690, ACZ81_RS17285, ACZ81_RS13255, ACZ81_RS13470, ACZ81_RS17330, ACZ81_RS18035, ACZ81_RS18450, ACZ81_RS00030, ACZ81_RS01670, ACZ81_RS18040, ACZ81_RS07960, ACZ81_RS08785, ACZ81_RS17045, ACZ81_RS08840, ACZ81_RS08845, ACZ81_RS01825, ACZ81_RS02395, ACZ81_RS07895, ACZ81_RS11015, ACZ81_RS19620, ACZ81_RS12335, ACZ81_RS08575, ACZ81_RS06930, ACZ81_RS04900, ACZ81_RS00010, ACZ81_RS16795, ACZ81_RS03265, ACZ81_RS15620, ACZ81_RS16190, ACZ81_RS06935, ACZ81_RS12815, ACZ81_RS19150, ACZ81_RS00005, ACZ81_RS17680, ACZ81_RS09330, ACZ81_RS08595, ACZ81_RS08440, ACZ81_RS10690, ACZ81_RS08380, ACZ81_RS00985, ACZ81_RS00020, ACZ81_RS09665, ACZ81_RS19780, ACZ81_RS18575, ACZ81_RS05480, ACZ81_RS11700, ACZ81_RS08725, ACZ81_RS07425, ACZ81_RS01785, ACZ81_RS01990, ACZ81_RS00155, ACZ81_RS13105, ACZ81_RS08760, ACZ81_RS12350, ACZ81_RS17275, ACZ81_RS19935, ACZ81_RS03260, ACZ81_RS18015, ACZ81_RS18020, ACZ81_RS19100, ACZ81_RS15535, ACZ81_RS03495, ACZ81_RS12805, ACZ81_RS02780, ACZ81_RS05790, ACZ81_RS20290, ACZ81_RS20260